Cardiolipin Biosynthesis CL(i-15:0/17:0/a-17:0/i-20:0) (PW323433)

Organism: Mus musculus
Category: Metabolic
Propagated by homology from PW239458

Reactions among these elements:
1. Dihydroxyacetone phosphate + NADH => Glycerol 3-phosphate + NAD; catalysed by Glycerol-3-phosphate dehydrogenase [NAD(+)], cytoplasmic (Gpd1)
2. Isopentadecanoyl-CoA + Glycerol 3-phosphate => Coenzyme A + LysoPA(i-15:0/0:0); catalysed by Glycerol-3-phosphate acyltransferase

Proteins:
Glycerol-3-phosphate dehydrogenase [NAD(+)], cytoplasmic (Gpd1, P13707); Glycerol-3-phosphate dehydrogenase [NAD(+)], cytoplasmic (Gpd1, Q5DTS5); 1-Acyl-sn-glycerol-3-phosphate acyltransferase epsilon (Agpat5, Q9D1E8); 1-acyl-sn-glycerol-3-phosphate acyltransferase epsilon (Agpat5, Q8CGN6); Phosphatidate cytidylyltransferase 2 (Cds2, Q99L43); Phosphatidate cytidylyltransferase 2 (Cds2, Q6NSU1); CDP-diacylglycerol--glycerol-3-phosphate 3-phosphatidyltransferase, mitochondrial (Pgs1, Q8BHF7); CDP-diacylglycerol--glycerol-3-phosphate 3-phosphatidyltransferase, mitochondrial (Pgs1, Q8R4R7); Phosphatidylglycerophosphatase and protein-tyrosine phosphatase 1 (Ptpmt1, Q66GT5); Phosphatidylglycerophosphatase and protein-tyrosine phosphatase 1 (Ptpmt1, Q9D622); Glycerol-3-phosphate acyltransferase; Cardiolipin synthase

Genes in the diagram:
Gpam, Crls1

Metabolites:
CDP-DG(a-17:0/i-20:0); Coenzyme A; Cytidine monophosphate; Cytidine triphosphate; Dihydroxyacetone phosphate; Glycerol 3-phosphate; Heptadecanoyl-CoA; Hydrogen Ion; Isopentadecanoyl-CoA; LysoPA(i-15:0/0:0); NAD; NADH; PG(16:0/16:0); Phosphate; Pyrophosphate; Water

Description:
Cardiolipin (CL) is an important component of the inner mitochondrial membrane where it constitutes about 20% of the total lipid composition. It is essential for the optimal function of numerous enzymes that are involved in mitochondrial energy metabolism (Wikipedia). Cardiolipin biosynthesis occurs mainly in the mitochondria, but there also exists an alternative synthesis route for CDP-diacylglycerol that takes place in the endoplasmic reticulum. This second route may supplement this pathway. All membrane-localized enzymes are coloured dark green in the image. First, dihydroxyacetone phosphate (or glycerone phosphate) from glycolysis is used by the cytosolic enzyme glycerol-3-phosphate dehydrogenase [NAD(+)] to synthesize sn-glycerol 3-phosphate. Second, the mitochondrial outer membrane enzyme glycerol-3-phosphate acyltransferase esterifies an acyl-group to the sn-1 position of sn-glycerol 3-phosphate to form 1-acyl-sn-glycerol 3-phosphate (lysophosphatidic acid or LPA). Third, the enzyme 1-acyl-sn-glycerol-3-phosphate acyltransferase converts LPA into phosphatidic acid (PA or 1,2-diacyl-sn-glycerol 3-phosphate) by esterifying an acyl-group to the sn-2 position of the glycerol backbone. PA is then transferred to the inner mitochondrial membrane to continue cardiolipin synthesis. Fourth, magnesium-dependent phosphatidate cytidylyltransferase catalyzes the conversion of PA into CDP-diacylglycerol. Fifth, CDP-diacylglycerol--glycerol-3-phosphate 3-phosphatidyltransferase synthesizes phosphatidylglycerophosphate (PGP). Sixth, phosphatidylglycerophosphatase and protein-tyrosine phosphatase dephosphorylates PGP to form phosphatidylglycerol (PG). Last, cardiolipin synthase catalyzes the synthesis of cardiolipin by transferring a phosphatidyl group from a second CDP-diacylglycerol to PG. It requires a divalent metal cation cofactor.